Path2Models BMID000000140412: Vitamin B6 metabolism
Organism: Escherichia coli O7:K1 (strain IAI39 / ExPEC)
18 reactions and 17 genes.
The model assigns no subsystems; reactions are grouped by the KEGG pathway of their KEGG reaction, so a group may be only a fragment of its pathway. Arrows are two-way because the pipeline did not curate directions.

1. Pyridoxamine-5'-phosphate:oxygen oxidoreductase (deaminating) (MNXR4532_i), EC 1.4.3.5
   H2O + pyridoxamine 5'-phosphate(1-) + dioxygen <-> NH4(+) + pyridoxal 5'-phosphate + hydrogen peroxide  (intracellular)
   Genes: ECIAI39_1417 or MetaCyc_GJ8I_1477_MONOMER
   KEGG R00277

2. Pyridoxamine:oxygen oxidoreductase (deaminating) (MNXR14875_i), EC 1.4.3.5
   H2O + dioxygen + pyridoxaminium(1+) <-> NH4(+) + hydrogen peroxide + pyridoxal  (intracellular)
   Genes: ECIAI39_1417
   KEGG R01710

3. ATP:pyridoxal 5'-phosphotransferase (MNXR4538_i), EC 2.7.1.35
   H(+) + pyridoxal 5'-phosphate + ADP <-> ATP + pyridoxal  (intracellular)
   Genes: ECIAI39_1419 or ECIAI39_2564 or MetaCyc_GJ8I_1479_MONOMER or MetaCyc_GJ8I_2646_MONOMER
   KEGG R00174

4. Pyridoxine:oxygen oxidoreductase (deaminating) (MNXR4540_i), EC 1.1.3.12, 1.4.3.5
   dioxygen + pyridoxine <-> hydrogen peroxide + pyridoxal  (intracellular)
   Genes: ECIAI39_1417
   KEGG R01711

5. Pyridoxine:NADP+ 4-oxidoreductase (MNXR6914_i), EC 1.1.1.65
   H(+) + pyridoxal + NADPH <-> pyridoxine + NADP(+)  (intracellular)
   Genes: ECIAI39_1417
   KEGG R01708

6. ATP:pyridoxine 5'-phosphotransferase (MNXR4539_i), EC 2.7.1.-, 2.7.1.35
   H(+) + pyridoxine 5'-phosphate(2-) + ADP <-> ATP + pyridoxine  (intracellular)
   Genes: ECIAI39_1419 or ECIAI39_2564
   KEGG R01909

7. pyridoxine-5'-phosphate phosphohydrolase (MNXR4141_i), EC 3.1.3.74
   H2O + pyridoxine 5'-phosphate(2-) <-> pyridoxine + phosphate  (intracellular)
   Genes: ECIAI39_1419 or ECIAI39_2564
   KEGG R01911

8. pyridoxal-5'-phosphate phosphohydrolase (MNXR4543_i), EC 3.1.3.74
   pyridoxal + phosphate <-> pyridoxal 5'-phosphate + H2O  (intracellular)
   Genes: ECIAI39_1419 or ECIAI39_2564
   KEGG R00173

9. Pyridoxine 5-phosphate:oxygen oxidoreductase (MNXR4138_i), EC 1.4.3.5
   dioxygen + pyridoxine 5'-phosphate(2-) <-> pyridoxal 5'-phosphate + hydrogen peroxide  (intracellular)
   Genes: ECIAI39_1417 or MetaCyc_GJ8I_1477_MONOMER
   KEGG R00278

10. ATP:pyridoxal 5'-phosphotransferase (MNXR4534_i), EC 2.7.1.35
   H(+) + pyridoxamine 5'-phosphate(1-) + ADP <-> ATP + pyridoxaminium(1+)  (intracellular)
   Genes: ECIAI39_1419 or ECIAI39_2564 or MetaCyc_GJ8I_1479_MONOMER or MetaCyc_GJ8I_2646_MONOMER
   KEGG R02493

11. pyridoxamine-5'-phosphate phosphohydrolase (MNXR3064_i), EC 3.1.3.74
   H2O + pyridoxamine 5'-phosphate(1-) <-> pyridoxaminium(1+) + phosphate  (intracellular)
   Genes: ECIAI39_1419 or ECIAI39_2564
   KEGG R02494

12. pyridoxine 5'-phosphate synthase (MNXR8716_i), EC 2.6.99.2
   H(+) + 2 H2O + pyridoxine 5'-phosphate(2-) + phosphate <-> 3-ammonio-2-oxopropyl phosphate(1-) + 1-deoxy-D-xylulose 5-phosphate(2-)  (intracellular)
   Genes: ECIAI39_2769 or MetaCyc_GJ8I_2858_MONOMER
   KEGG R05838

13. R07406 (MNXR60406_i), EC 1.1.1.262
   2 H(+) + (2S)-2-amino-3-oxo-4-(phosphonatooxy)butanoate <-> 3-ammonio-2-oxopropyl phosphate(1-) + CO(2)  (intracellular)
   KEGG R07406

14. O-Phospho-4-hydroxy-L-threonine phospho-lyase (adding water) (MNXR239_i), EC 4.2.3.1
   H2O + 4-(phosphonooxy)-L-threonine <-> 4-hydroxy-L-threonine + phosphate  (intracellular)
   Genes: ECIAI39_0003
   KEGG R05086

15. NAD-dependent threonine 4-phosphate dehydrogenase (MNXR56517_i), EC 1.1.1.262
   2 H(+) + NADH(2-) + (2S)-2-amino-3-oxo-4-(phosphonatooxy)butanoate <-> 4-(phosphonooxy)-L-threonine + NAD(+)  (intracellular)
   Genes: ECIAI39_0055 or MetaCyc_GJ8I_58_MONOMER
   KEGG R05681

16. 4-phospho-D-erythronate:NAD+ 2-oxidoreductase (MNXR4160_i), EC 1.1.1.290
   H(+) + NADH(2-) + (R)-3-hydroxy-2-oxo-4-(phosphonatoooxy)butanoate <-> 4-O-phosphonato-D-erythronate(3-) + NAD(+)  (intracellular)
   Genes: ECIAI39_2469 or MetaCyc_GJ8I_2544_MONOMER
   KEGG R04210

17. D-erythrose 4-phosphate:NAD+ oxidoreductase (MNXR1822_i), EC 1.2.1.72
   H2O + D-erythrose 4-phosphate(2-) + NAD(+) <-> 2 H(+) + NADH(2-) + 4-O-phosphonato-D-erythronate(3-)  (intracellular)
   Genes: ECIAI39_3341 or MetaCyc_GJ8I_3471_MONOMER
   KEGG R01825

18. O-Phospho-4-hydroxy-L-threonine:2-oxoglutarate aminotransferase (MNXR32039_i), EC 2.6.1.52
   2-oxoglutarate + 4-(phosphonooxy)-L-threonine <-> (R)-3-hydroxy-2-oxo-4-(phosphonatoooxy)butanoate + L-glutamate  (intracellular)
   Genes: ECIAI39_2241 or MetaCyc_GJ8I_2314_MONOMER
   KEGG R05085

Genes: ECIAI39_1417, MetaCyc_GJ8I_1477_MONOMER, ECIAI39_1419, ECIAI39_2564, MetaCyc_GJ8I_1479_MONOMER, MetaCyc_GJ8I_2646_MONOMER, ECIAI39_0003, ECIAI39_0055, MetaCyc_GJ8I_58_MONOMER, ECIAI39_2241, MetaCyc_GJ8I_2314_MONOMER, ECIAI39_2469, MetaCyc_GJ8I_2544_MONOMER, ECIAI39_3341, MetaCyc_GJ8I_3471_MONOMER, ECIAI39_2769, MetaCyc_GJ8I_2858_MONOMER